Biomass assembly in Caenorhabditis elegans
Subsystem of mergedModel (LewisLabUCSD/celegans_reconciliation), a genome-scale metabolic model of Caenorhabditis elegans. It holds 19 reactions and 32 genes.

reaction | equation | compartment | EC | gene rule | PMID
BIO0001: Protein synthesis (mitochondrial) | 2.324 H2O + 0.324 ATP + 2 GTP + 0.020458 L-Methionyl-tRNA (Met) + 0.111867 L-Alanyl-tRNA(Ala) + 0.048846 L-Arginyl-tRNA(Arg) + 0.035405 L-Asparaginyl-tRNA(Asn) + 0.064946 L-Aspartyl-tRNA(Asp) + 0.008665 L-Cysteinyl-tRNA(Cys) + 0.037694 L-Glutaminyl-tRNA(Gln) + 0.067386 L-Glutamyl-tRNA(Glu) + 0.094618 Glycyl-tRNA(Gly) + 0.01782 L-Histidyl-tRNA(His) + 0.053231 L-Isoleucyl-tRNA(Ile) + 0.082051 L-Leucyl-tRNA(Leu) + 0.071622 L-Lysine-tRNA (Lys) + 0.035592 L-Phenylalanyl-tRNA(Phe) + 0.043238 L-Prolyl-tRNA(Pro) + 0.045815 L-Seryl-tRNA(Ser) + 0.049868 L-Threonyl-tRNA(Thr) + 0.008944 L-Tryptophanyl-tRNA(Trp) + 0.026832 L-Tyrosyl-tRNA(Tyr) + 0.075105 L-Valyl-tRNA(Val) => 2.324 Phosphate + 2.324 H+ + 0.324 ADP + 2 GDP + Mitochondrial protein + 0.111867 tRNA(Ala) + 0.048846 tRNA(Arg) + 0.035405 tRNA(Asn) + 0.064946 tRNA(Asp) + 0.008665 tRNA(Cys) + 0.037694 tRNA(Gln) + 0.067386 tRNA (Glu) + 0.094618 tRNA(Gly) + 0.01782 tRNA(His) + 0.053231 tRNA(Ile) + 0.082051 tRNA(Leu) + 0.071622 tRNA(Lys) + 0.020458 tRNA(Met) + 0.035592 tRNA(Phe) + 0.043238 tRNA(Pro) + 0.045815 tRNA(Ser) + 0.049868 tRNA(Thr) + 0.008944 tRNA(Trp) + 0.026832 tRNA(Tyr) + 0.075105 tRNA(Val) | mitochondrion | - | NA | -
BIO0100: Assembly of body biomass (with storage) | 0.029368 Trehalose [cytosol] + 0.117468 triacylglycerol [cytosol] + 0.058654 Glycan pool [cytosol] + 0.130046 Phospholipids [cytosol] + 0.188823 RNA (biomass) [cytosol] + 1e-05 Minor components of biomass [cytosol] + 0.207025 Collagen [cytosol] + 0.230149 Glycogen C6H10O5 [cytosol] + 1.15265 Mitochondrial protein [mitochondrion] + 4.02871 Non-mitochondrial protein [cytosol] => Body Biomass [cytosol] | several | - | NA | -
BIO0010: Drain of Biomass | 16 H2O + 16 ATP + Body Biomass => 16 Phosphate + 16 H+ + 16 ADP | cytosol | - | NA | -
BIO0101: Assembly of body biomass (without storage) | 0.069111 Glycan pool [cytosol] + 0.153233 Phospholipids [cytosol] + 0.222489 RNA (biomass) [cytosol] + 1e-05 Minor components of biomass [cytosol] + 0.243935 Collagen [cytosol] + 1.35815 Mitochondrial protein [mitochondrion] + 4.747 Non-mitochondrial protein [cytosol] => Body Biomass [cytosol] | several | - | NA | -
BIO0102: Assembly of embryonic biomass | 0.029215 Trehalose [cytosol] + 0.116853 triacylglycerol [cytosol] + 0.016249 DNA (biomass) [cytosol] + 0.058347 Glycan pool [cytosol] + 0.129365 Phospholipids [cytosol] + 0.187835 RNA (biomass) [cytosol] + 1e-05 Minor components of biomass [cytosol] + 0.228944 Glycogen C6H10O5 [cytosol] + 1.14661 Mitochondrial protein [mitochondrion] + 4.58014 Non-mitochondrial protein [cytosol] => Body Biomass [cytosol] | several | - | NA | -
BIO0103: Assembly of progeny biomass | 0.019129 DNA (biomass) [cytosol] + 0.068686 Glycan pool [cytosol] + 0.152289 Phospholipids [cytosol] + 0.221119 RNA (biomass) [cytosol] + 1e-05 Minor components of biomass [cytosol] + 0.242433 Collagen [cytosol] + 1.34979 Mitochondrial protein [mitochondrion] + 4.71777 Non-mitochondrial protein [cytosol] => Body Biomass [cytosol] | several | - | NA | -
BIO0002: Protein synthesis (cytoplasmic) | 2.324 H2O + 0.324 ATP + 2 GTP + 0.012181 L-Methionyl-tRNA (Met) + 0.12769 L-Alanyl-tRNA(Ala) + 0.042387 L-Arginyl-tRNA(Arg) + 0.025739 L-Asparaginyl-tRNA(Asn) + 0.084822 L-Aspartyl-tRNA(Asp) + 0.000208 L-Cysteinyl-tRNA(Cys) + 0.026184 L-Glutaminyl-tRNA(Gln) + 0.085568 L-Glutamyl-tRNA(Glu) + 0.074691 Glycyl-tRNA(Gly) + 0.017927 L-Histidyl-tRNA(His) + 0.052143 L-Isoleucyl-tRNA(Ile) + 0.079867 L-Leucyl-tRNA(Leu) + 0.079083 L-Lysine-tRNA (Lys) + 0.036544 L-Phenylalanyl-tRNA(Phe) + 0.045145 L-Prolyl-tRNA(Pro) + 0.051284 L-Seryl-tRNA(Ser) + 0.052305 L-Threonyl-tRNA(Thr) + 0.007259 L-Tryptophanyl-tRNA(Trp) + 0.027882 L-Tyrosyl-tRNA(Tyr) + 0.071091 L-Valyl-tRNA(Val) => 2.324 Phosphate + 2.324 H+ + 0.324 ADP + 2 GDP + Non-mitochondrial protein + 0.12769 tRNA(Ala) + 0.042387 tRNA(Arg) + 0.025739 tRNA(Asn) + 0.084822 tRNA(Asp) + 0.000208 tRNA(Cys) + 0.026184 tRNA(Gln) + 0.085568 tRNA (Glu) + 0.074691 tRNA(Gly) + 0.017927 tRNA(His) + 0.052143 tRNA(Ile) + 0.079867 tRNA(Leu) + 0.079083 tRNA(Lys) + 0.012181 tRNA(Met) + 0.036544 tRNA(Phe) + 0.045145 tRNA(Pro) + 0.051284 tRNA(Ser) + 0.052305 tRNA(Thr) + 0.007259 tRNA(Trp) + 0.027882 tRNA(Tyr) + 0.071091 tRNA(Val) | cytosol | - | NA | -
BIO0003: RNA synthesis | 0.406032 H2O + 0.639534 ATP + 0.233503 GTP + 0.304569 UTP + 0.228426 CTP => 0.406032 Phosphate + Diphosphate + 0.406032 H+ + 0.406032 ADP + RNA (biomass) | cytosol | - | ((pap-3 or pap-2 or pap-1) and gld-2 and gld-4) and (rpoa-1 and rpoa-2 and ama-1 and rpb-2 and rpc-1 and rpc-2 and rpom-1) | -
BIO0004: DNA synthesis | 0.368 H2O + 0.368 ATP + 0.325 dATP + 0.175 dGTP + 0.325 dTTP + 0.175 dCTP => 0.368 Phosphate + Diphosphate + 0.368 H+ + 0.368 ADP + DNA (biomass) | cytosol | - | pola-1 and pole-1 and pole-2 and pold-1 and K04C2.2 and polg-1 and (polq-1 or helq-1) and rev-3 and pole-4 and polh-1 and polk-1 and pole-3 and div-1 and pold-2 and (pri-1 or T24C4.5) and pri-2 and R04F11.3 | -
BIO0005: Fatty acid conversions (Rtotal3) | 0.008687 C20:4-CoA + 0.070249 Octadecenoyl-CoA (n-C18:1CoA) + 0.033335 Tetradecanoyl-CoA (n-C14:0CoA) + 0.041849 Stearoyl-CoA (n-C18:0CoA) + 0.051607 Palmitoyl-CoA (n-C16:0CoA) + 0.026969 dihomo-gamma-linolenyl coenzyme A + 0.016289 eicosatetranoyl coenzyme A + 0.077813 Fatty acyl (C15:iso) coa + 0.02991 Palmitoleyl-coA + 0.354879 cis-9,10-methylenehexadecanoyl coa + 0.039136 Fatty acyl (C17:iso) coa + 0.000111 cis-11,12-methyleneoctadecanoyl coa + 0.008964 Fatty acyl (C24:0) coa + 0.035378 linoleic coenzyme A + 0.033888 timnodonyl coenzyme A + 0.170938 Vaccenyl coenzyme A <=> R total 3 Coenzyme A | cytosol | - | NA | -
BIO0012: Fatty acid composition (TAG) | R total 3 Coenzyme A <=> R total 4 coenzyme A | cytosol | - | NA | -
BIO0013: Fatty acid composition (TAG) | R total 3 Coenzyme A <=> R total 5 coenzyme A | cytosol | - | NA | -
BIO0006: Fatty acid conversions (Rtotal) | 0.026371 C20:4-CoA + 0.025021 Octadecenoyl-CoA (n-C18:1CoA) + 0.009855 Tetradecanoyl-CoA (n-C14:0CoA) + 0.105017 Stearoyl-CoA (n-C18:0CoA) + 0.051383 Palmitoyl-CoA (n-C16:0CoA) + 0.071255 dihomo-gamma-linolenyl coenzyme A + 0.099154 eicosatetranoyl coenzyme A + 0.023869 Fatty acyl (C15:iso) coa + 0.011369 Palmitoleyl-coA + 0.080196 cis-9,10-methylenehexadecanoyl coa + 0.030888 Fatty acyl (C17:iso) coa + 1e-05 cis-11,12-methyleneoctadecanoyl coa + 0.008707 Fatty acyl (C24:0) coa + 0.052693 linoleic coenzyme A + 0.233615 timnodonyl coenzyme A + 0.170596 Vaccenyl coenzyme A <=> R total Coenzyme A | cytosol | - | NA | -
BIO0011: Fatty acid composition (phospholipids) | R total Coenzyme A <=> R total 2 coenzyme A | cytosol | - | NA | -
BIO0014: Fatty acid composition (Ether-lipid acyl) | R total Coenzyme A <=> R total 6 Coenzyme A | cytosol | - | NA | -
BIO0007: Fatty acid conversions (Rtotal7) | octadecanoate (n-C18:0) <=> R total 7 | cytosol | - | NA | -
BIO0008: Phospholipids assembly | 0.313361 Phosphatidylcholine + 0.359139 Phosphatidylethanolamine + 0.015672 Cardiolipin + 0.015669 Phosphatidylinositol + 0.080953 Sphingomyelin + 0.005001 Phosphatidylserine + 0.009684 1-alkyl 2-acylglycerol 3-phosphocholine + 0.108737 1-alkyl 2-acylglycerol 3-phosphoethanolamine + 0.076118 1-alkenyl 2-acylglycerol 3-phosphoethanolamine plasmalogen + 0.015666 Lysophosphatidylcholine => Phospholipids | cytosol | - | NA | -
BIO0009: Glycan pooling | 0.843482 Chitin (monomer) + 0.01648 MMFuc + 0.01185 N4-{N-Acetyl-beta-D-glucosaminyl-(1,2)-alpha-D-mannosyl-(1,3)-[N-acetyl-beta-D-glucosaminyl-(1,2)-alpha-D-mannosyl-(1,6)]-beta-D-mannosyl-(1,4)-N-acetyl-beta-D-glucosaminyl-(1,4)-[alpha-L-fucosyl-(1,6)]-N-acetyl-beta-D-glucosaminyl}asparagine + 0.03835 MM + 0.032462 M4Gn2 + 0.028141 (alpha-D-mannosyl)4-beta-D-mannosyl-diacetylchitobiosyl-L-asparagine (protein) + 0.015623 (N-acetyl-D-glucosaminyl-(alpha-D-mannosyl)2-beta-D-mannosyl-diacetylchitobiosyl)-L-asparagine (protein) + 0.013612 M4Gn3 => Glycan pool + 0.156518 L-Asparagine | cytosol | - | NA | -
BIO0015: Assembly of minor components of biomass | Iron-sulfur cluster protein [mitochondrion] + Ferrocytochrome C [mitochondrion] + Hemeprotein [cytosol] + 4 Peptide [cytosol] + Protein C-terminal S-farnesyl-L-cysteine [cytosol] + Protein C-terminal S-farnesyl-L-cysteine methyl ester [cytosol] + S-Farnesyl protein [cytosol] + Protein C-terminal S-geranylgeranyl-L-cysteine [cytosol] + Protein C-terminal S-geranylgeranyl-L-cysteine methyl ester [cytosol] + S-geranylgeranyl protein [cytosol] => apo iron-sulfur cluster protein [mitochondrion] + Apo cytochrome C [mitochondrion] + Apohemeprotein [cytosol] + Minor components of biomass [cytosol] + 6 Protein-cysteine [cytosol] | several | - | NA | -